A KEGG organism pathway
Organism: Colossoma macropomum (tambaqui) (Eukaryotes > Animals > Fishes > Characiformes) (part 13 of 14)
Projected from a reference pathway through KEGG orthologs, so not all of it need apply to this organism.

Further reactions:
N-Formyl-L-aspartate <=> L-Aspartate. N-Formyl-L-aspartate + H2O <=> Formate + L-Aspartate (R00526, EC 3.5.1.15). Catalysed by aspartoacylase: aspa.
4-Trimethylammoniobutanal <=> 4-Trimethylammoniobutanoate. 4-Trimethylammoniobutanal + NAD+ + H2O <=> 4-Trimethylammoniobutanoate + NADH + H+ (R03283, EC 1.2.1.3, 1.2.1.47). Catalysed by aldehyde dehydrogenase (NAD+): aldh3a1, aldh3a2a, aldh3a2b, aldh16a1, 118826850; aldehyde dehydrogenase family 9 member A1: aldh9a1a.1, aldh9a1b; aldehyde dehydrogenase family 7 member A1: aldh7a1.
4-Trimethylammoniobutanoate <=> Carnitine. 4-Trimethylammoniobutanoate + 2-Oxoglutarate + Oxygen <=> Carnitine + Succinate + CO2 (R02397, EC 1.14.11.1). Catalysed by gamma-butyrobetaine dioxygenase: bbox1 (118817504).
Pseudouridine <=> Pseudouridine 5'-phosphate. ATP + Pseudouridine <=> ADP + Pseudouridine 5'-phosphate (R03315, EC 2.7.1.83). Catalysed by pseudouridylate synthase / pseudouridine kinase: zgc:136858.
D-myo-Inositol 1,3-bisphosphate <=> Inositol 1-phosphate. D-myo-Inositol 1,3-bisphosphate + H2O <=> Inositol 1-phosphate + Orthophosphate (R03330, EC 3.1.3.64). Catalysed by myotubularin: mtm1.
Protein lysine <=> Procollagen 5-hydroxy-L-lysine. Protein lysine + 2-Oxoglutarate + Oxygen <=> Procollagen 5-hydroxy-L-lysine + Succinate + CO2 (R03376, EC 1.14.11.4). Catalysed by procollagen-lysine,2-oxoglutarate 5-dioxygenase 1: plod1a (118813602); procollagen-lysine,2-oxoglutarate 5-dioxygenase 2: plod2 (118815806); lysyl hydroxylase/galactosyltransferase/glucosyltransferase: plod3 (118799343).
Procollagen 5-hydroxy-L-lysine <=> 5-(D-Galactosyloxy)-L-lysine-procollagen. UDP-alpha-D-galactose + Procollagen 5-hydroxy-L-lysine <=> UDP + 5-(D-Galactosyloxy)-L-lysine-procollagen (R03380, EC 2.4.1.50). Catalysed by collagen beta-1,O-galactosyltransferase: colgalt1b (118798328), colgalt1a (118806119), colgalt2 (118813935), cercam (118824683), si:ch211-13f8.2 (118826056); lysyl hydroxylase/galactosyltransferase/glucosyltransferase: plod3.
L-Hydroxylysine <=> 5-Phosphooxy-L-lysine. GTP + L-Hydroxylysine <=> GDP + 5-Phosphooxy-L-lysine (R03378, EC 2.7.1.81). Catalysed by hydroxylysine kinase: 118819213, 118819246.
5-Phosphooxy-L-lysine <=> L-2-Aminoadipate 6-semialdehyde. 5-Phosphooxy-L-lysine + H2O <=> L-2-Aminoadipate 6-semialdehyde + Ammonia + Orthophosphate (R10270, EC 4.2.3.134). Catalysed by 5-phosphonooxy-L-lysine phospho-lyase: phykpl (118800825).
1-(1-Alkenyl)-sn-glycero-3-phosphoethanolamine <=> sn-Glycero-3-phosphoethanolamine. 1-(1-Alkenyl)-sn-glycero-3-phosphoethanolamine + H2O <=> Aldehyde + sn-Glycero-3-phosphoethanolamine (R03415, EC 3.3.2.2). Catalysed by alkenylglycerophosphocholine hydrolase: tmem86a (118811534), tmem86b (118821600).
N6,N6,N6-Trimethyl-L-lysine <=> (3S)-3-Hydroxy-N6,N6,N6-trimethyl-L-lysine. N6,N6,N6-Trimethyl-L-lysine + 2-Oxoglutarate + Oxygen <=> (3S)-3-Hydroxy-N6,N6,N6-trimethyl-L-lysine + Succinate + CO2 (R03451, EC 1.14.11.8). Catalysed by trimethyllysine dioxygenase: tmlhe (118820021).
1D-myo-Inositol 3,4,5,6-tetrakisphosphate <=> 1D-myo-Inositol 1,3,4,5,6-pentakisphosphate. ATP + 1D-myo-Inositol 3,4,5,6-tetrakisphosphate <=> ADP + 1D-myo-Inositol 1,3,4,5,6-pentakisphosphate (R03479, EC 2.7.1.134). Catalysed by inositol-1,3,4-trisphosphate 5/6-kinase / inositol-tetrakisphosphate 1-kinase: 118797196, itpk1a, itpk1b.
Phylloquinone <=> Vitamin K1 epoxide. Phylloquinone + Oxidized dithiothreitol + H2O <=> Vitamin K1 epoxide + Dithiothreitol (R03511, EC 1.17.4.4). Catalysed by vitamin-K-epoxide reductase (warfarin-sensitive): vkorc1 (118809730), vkorc1l1 (118814753).
Vitamin K1 epoxide <=> Phylloquinol. Gla protein + Vitamin K1 epoxide + H2O <=> Gla protein precursor + Phylloquinol + CO2 + Oxygen (R05144, EC 4.1.1.90). Catalysed by vitamin K-dependent gamma-carboxylase: ggcx (118824259).
2-Hydroxyglutarate <=> 2-Oxoglutarate. 2-Hydroxyglutarate + FAD <=> 2-Oxoglutarate + FADH2 (R03534, EC 1.1.99.2). Catalysed by 2-hydroxyglutarate dehydrogenase: l2hgdh (118811060).
Carbamate <=> Carbamoyl phosphate. ATP + Carbamate <=> ADP + Carbamoyl phosphate (R01395, EC 6.3.5.5). Catalysed by carbamoyl-phosphate synthase / aspartate carbamoyltransferase / dihydroorotase: cad.
L-Selenocysteine <=> L-Alanine + Hydrogen selenide. L-Selenocysteine + Reduced acceptor <=> Hydrogen selenide + L-Alanine + Acceptor (R03599, EC 4.4.1.16). Catalysed by selenocysteine lyase: scly (118808046).
Hydrogen selenide <=> Selenophosphoric acid. ATP + Hydrogen selenide + H2O <=> AMP + Selenophosphoric acid + Orthophosphate (R03595, EC 2.7.9.3). Catalysed by selenide, water dikinase: sephs1 (118817819), sephs3 (118821973).
Selenophosphoric acid <=> L-Selenocysteinyl-tRNA(Sec). O-Phosphoseryl-tRNA(Sec) + Selenophosphoric acid + H2O <=> L-Selenocysteinyl-tRNA(Sec) + 2 Orthophosphate (R08224, EC 2.9.1.2). Catalysed by O-phospho-L-seryl-tRNASec:L-selenocysteinyl-tRNA synthase: sepsecs (118825604).
Linoleate <=> Phosphatidylcholine. Phosphatidylcholine + H2O <=> 1-Acyl-sn-glycero-3-phosphocholine + Linoleate (R07064, EC 3.1.1.4). Catalysed by secretory phospholipase A2: proca1, 118804037, zgc:92162, pla2g12b, pla2g12a, 118813086, 118813088, 118825154; phospholipase B1, membrane-associated: si:dkey-177p2.18, 118815844, plb1, 118824111; cytosolic phospholipase A2: 118802833, pla2g4aa, 118804945, 118804946, 118804947, 118804949, 118804951, 118804952, 118805116, 118805117, 118806033, 118806034, 118806035, 118806040, 118806041, 118806042, 118806044, pla2g4ab, pla2g4f.1; calcium-independent phospholipase A2: pla2g6; HRAS-like suppressor 3: 118806832, 118810282, 118814401.
Glutaminyl-tRNA <=> L-Glutamine. ATP + L-Glutamine + tRNA(Gln) <=> AMP + Diphosphate + Glutaminyl-tRNA (R03652, EC 6.1.1.18). Catalysed by glutaminyl-tRNA synthetase: qars1 (118813574).
L-Dopachrome <=> 5,6-Dihydroxyindole-2-carboxylate (R03673, EC 5.3.3.12). Catalysed by dopachrome tautomerase: dct (118801626).
5,6-Dihydroxyindole-2-carboxylate <=> 5,6-Indolequinone-2-carboxylic acid. 2 5,6-Dihydroxyindole-2-carboxylate + Oxygen <=> 2 5,6-Indolequinone-2-carboxylic acid + 2 H2O (R08965, EC 1.14.18.-). Catalysed by tyrosinase-related protein 1: tyrp1b (118816873), 118816892.
5,6-Dihydroxyindole <=> Indole-5,6-quinone. 2 5,6-Dihydroxyindole + Oxygen <=> 2 Indole-5,6-quinone + 2 H2O (R04884, EC 1.14.18.1). Catalysed by tyrosinase: tyr, 118824597.
2-Dehydro-3-deoxy-L-fuconate <=> L-Fuconate. L-Fuconate <=> 2-Dehydro-3-deoxy-L-fuconate + H2O (R03688, EC 4.2.1.68). Catalysed by L-fuconate dehydratase: enosf1 (118825809).
Aminoacetone <=> Methylglyoxal. Aminoacetone + H2O + Oxygen <=> Methylglyoxal + Ammonia + Hydrogen peroxide (R02529, EC 1.4.3.21, 1.4.3.4). Catalysed by monoamine oxidase: maoa, si:ch211-127i16.2; primary-amine oxidase: aoc2.
Linoleoyl-CoA <=> gamma-Linolenoyl-CoA. Linoleoyl-CoA + 2 Ferrocytochrome b5 + Oxygen + 2 H+ <=> gamma-Linolenoyl-CoA + 2 Ferricytochrome b5 + 2 H2O (R03814, EC 1.14.19.3). Catalysed by acyl-CoA 6-desaturase (Delta-6 desaturase): fads2 (118811918).
Tryparedoxin <=> Tryparedoxin disulfide. 2'-Deoxyribonucleoside diphosphate + Tryparedoxin disulfide + H2O <=> Ribonucleoside diphosphate + Tryparedoxin (R08363, EC 1.17.4.1). Catalysed by ribonucleoside-diphosphate reductase subunit M1: rrm1; ribonucleoside-diphosphate reductase subunit M2: rrm2b, 118815638.
Protein lysine <=> Protein N6-methyl-L-lysine. Protein lysine + S-Adenosyl-L-methionine <=> Protein N6-methyl-L-lysine + S-Adenosyl-L-homocysteine (R03875, EC 2.1.1.354, 2.1.1.355, 2.1.1.356, 2.1.1.357, 2.1.1.359, 2.1.1.360, 2.1.1.361, 2.1.1.364, 2.1.1.367, 2.1.1.370, 2.1.1.371, 2.1.1.60). Catalysed by [histone H3]-lysine9 N-methyltransferase (ecotropic virus integration site 1 protein): mecom (118798921); [histone H3]-lysine4 N-trimethyltransferase ASH1L: ash1l (118805977); [histone H3]-lysine4 N-trimethyltransferase MLL1: kmt2a (118800792); [histone H3]-lysine4 N-trimethyltransferase MLL2: kmt2d (118822997); [histone H3]-lysine4 N-trimethyltransferase MLL3: kmt2ca (118815568), kmt2cb (118826193); [histone H3]-lysine4 N-trimethyltransferase MLL5: kmt2e (118812318); [histone H3]-lysine9 N-trimethyltransferase SUV39H: suv39h1a (118812876), suv39h1b (118813757); [histone H3]-lysine9 N-trimethyltransferase EHMT: 118800154, 118803028, ehmt1b (118819695), ehmt1a (118827356); [histone H3]-lysine4 N-trimethyltransferase SETD1: setd1a (118800494), setd1bb (118812860), setd1ba (118824675); [histone H3]-lysine36 N-trimethyltransferase: setd2 (118825674); [histone H3]-lysine36 N-dimethyltransferase NSD2: nsd2 (118810284); [histone H3]-lysine4 N-dimethyltransferase / [histone H3]-lysine27 N-dimethyltransferase: nsd3 (118824311); [histone H3]-lysine4/36 N-trimethyltransferase SMYD: smyd2a (118803187), smyd1b (118813452), smyd1a (118814529), 118815311, smyd3 (118823615); [histone H3]-lysine79 N-trimethyltransferase: dot1l (118818772); [histone H4]-lysine20 N-methyltransferase SETD8: kmt5aa (118824954), kmt5ab (118827214); [histone H3]-lysine27 N-trimethyltransferase EZH2: ezh2 (118798962); [histone H3]-lysine4 N-methyltransferase: setd7 (118806996); [histone H3]-lysine9 N-trimethyltransferase PRDM2: prdm2b (118799467), prdm2a (118813698); [histone H3]-lysine36 N-dimethyltransferase SETMAR: setmar (118799728); [histone H3]-lysine4 N-trimethyltransferase MLL4: kmt2bb (118803799), kmt2ba (118805983); [histone H3]-lysine36 N-dimethyltransferase NSD1: nsd1a (118812144), nsd1b (118819669); [histone H3]-lysine27 N-trimethyltransferase EZH1: ezh1 (118820890); [histone H3]-lysine9 N-trimethyltransferase SETDB2: setdb2 (118797863); calmodulin-lysine N-methyltransferase: camkmt (118810227); [histone H4]-lysine20 N-methyltransferase PRDM6: prdm6 (118812882); [histone H3]-lysine4 N-trimethyltransferase PRDM7/9: 118809313, prdm9 (118809768), 118811700; [histone H3]-lysine9 N-methyltransferase: prdm16 (118813605).
Protein N6-methyl-L-lysine <=> Protein N6,N6-dimethyl-L-lysine. S-Adenosyl-L-methionine + Protein N6-methyl-L-lysine <=> S-Adenosyl-L-homocysteine + Protein N6,N6-dimethyl-L-lysine (R04866, EC 2.1.1.354, 2.1.1.355, 2.1.1.356, 2.1.1.357, 2.1.1.359, 2.1.1.360, 2.1.1.362, 2.1.1.370, 2.1.1.371, 2.1.1.60). Catalysed by [histone H3]-lysine4 N-trimethyltransferase ASH1L: ash1l; [histone H3]-lysine4 N-trimethyltransferase MLL1: kmt2a; [histone H3]-lysine4 N-trimethyltransferase MLL2: kmt2d; [histone H3]-lysine4 N-trimethyltransferase MLL3: kmt2ca, kmt2cb; [histone H3]-lysine4 N-trimethyltransferase MLL5: kmt2e; [histone H3]-lysine9 N-trimethyltransferase SUV39H: suv39h1a, suv39h1b; [histone H3]-lysine9 N-trimethyltransferase EHMT: 118800154, 118803028, ehmt1b, ehmt1a; [histone H3]-lysine4 N-trimethyltransferase SETD1: setd1a, setd1bb, setd1ba; [histone H3]-lysine36 N-trimethyltransferase: setd2; [histone H3]-lysine36 N-dimethyltransferase NSD2: nsd2; [histone H3]-lysine4 N-dimethyltransferase / [histone H3]-lysine27 N-dimethyltransferase: nsd3; [histone H3]-lysine4/36 N-trimethyltransferase SMYD: smyd2a, smyd1b, smyd1a, 118815311, smyd3; [histone H3]-lysine79 N-trimethyltransferase: dot1l; [histone H4]-N-methyl-L-lysine20 N-methyltransferase: kmt5b (118817807), 118818984; [histone H3]-lysine27 N-trimethyltransferase EZH2: ezh2; [histone H3]-lysine9 N-trimethyltransferase PRDM2: prdm2b, prdm2a; [histone H3]-lysine36 N-dimethyltransferase SETMAR: setmar; [histone H3]-lysine4 N-trimethyltransferase MLL4: kmt2bb, kmt2ba; [histone H3]-lysine36 N-dimethyltransferase NSD1: nsd1a, nsd1b; [histone H3]-lysine27 N-trimethyltransferase EZH1: ezh1; [histone H3]-lysine9 N-trimethyltransferase SETDB2: setdb2; calmodulin-lysine N-methyltransferase: camkmt; [histone H3]-lysine4 N-trimethyltransferase PRDM7/9: 118809313, prdm9, 118811700.
Protein N6,N6-dimethyl-L-lysine <=> Protein N6,N6,N6-trimethyl-L-lysine. S-Adenosyl-L-methionine + Protein N6,N6-dimethyl-L-lysine <=> S-Adenosyl-L-homocysteine + Protein N6,N6,N6-trimethyl-L-lysine (R04867, EC 2.1.1.354, 2.1.1.355, 2.1.1.356, 2.1.1.359, 2.1.1.360, 2.1.1.366, 2.1.1.60). Catalysed by [histone H3]-lysine4 N-trimethyltransferase ASH1L: ash1l; [histone H3]-lysine4 N-trimethyltransferase MLL1: kmt2a; [histone H3]-lysine4 N-trimethyltransferase MLL2: kmt2d; [histone H3]-lysine4 N-trimethyltransferase MLL3: kmt2ca, kmt2cb; [histone H3]-lysine4 N-trimethyltransferase MLL5: kmt2e; [histone H3]-lysine9 N-trimethyltransferase SUV39H: suv39h1a, suv39h1b; [histone H3]-lysine9 N-trimethyltransferase EHMT: 118800154, 118803028, ehmt1b, ehmt1a; [histone H3]-N6,N6-dimethyl-lysine9 N-methyltransferase: setdb1a (118805978), setdb1b (118824354); [histone H3]-lysine4 N-trimethyltransferase SETD1: setd1a, setd1bb, setd1ba; [histone H3]-lysine36 N-trimethyltransferase: setd2; [histone H3]-lysine36 N-dimethyltransferase NSD2: nsd2; [histone H3]-lysine4 N-dimethyltransferase / [histone H3]-lysine27 N-dimethyltransferase: nsd3; [histone H3]-lysine4/36 N-trimethyltransferase SMYD: smyd2a, smyd1b, smyd1a, 118815311, smyd3; [histone H3]-lysine79 N-trimethyltransferase: dot1l; [histone H3]-lysine27 N-trimethyltransferase EZH2: ezh2; [histone H3]-lysine9 N-trimethyltransferase PRDM2: prdm2b, prdm2a; [histone H3]-lysine4 N-trimethyltransferase MLL4: kmt2bb, kmt2ba; [histone H3]-lysine36 N-dimethyltransferase NSD1: nsd1a, nsd1b; [histone H3]-lysine27 N-trimethyltransferase EZH1: ezh1; [histone H3]-lysine9 N-trimethyltransferase SETDB2: setdb2; calmodulin-lysine N-methyltransferase: camkmt; [histone H3]-lysine4 N-trimethyltransferase PRDM7/9: 118809313, prdm9, 118811700.
Glutaminyl-tRNA <=> L-Glutamyl-tRNA(Gln). Glutaminyl-tRNA + L-Glutamate + Orthophosphate + ADP <=> L-Glutamyl-tRNA(Gln) + L-Glutamine + ATP + H2O (R03905, EC 6.3.5.7). Catalysed by aspartyl-tRNA(Asn)/glutamyl-tRNA(Gln) amidotransferase subunit A: qrsl1 (118823504); aspartyl-tRNA(Asn)/glutamyl-tRNA(Gln) amidotransferase subunit B: gatb (118817118); aspartyl-tRNA(Asn)/glutamyl-tRNA(Gln) amidotransferase subunit C: gatc (118827797).
Chondroitin <=> Dermatan (R04104, EC 5.1.3.19). Catalysed by chondroitin-glucuronate 5-epimerase: dsela (118797344), 118799116, dse (118816051).
3-Hydroxyisovaleryl-CoA <=> 3-Methylcrotonyl-CoA. 3-Hydroxyisovaleryl-CoA <=> 3-Methylcrotonyl-CoA + H2O (R04137, EC 4.2.1.17). Catalysed by enoyl-CoA hydratase: echs1; enoyl-CoA hydratase / 3-hydroxyacyl-CoA dehydrogenase / 3,2-trans-enoyl-CoA isomerase: ehhadh; enoyl-CoA hydratase / long-chain 3-hydroxyacyl-CoA dehydrogenase: hadhaa, hadhab.
2-Acyl-1-alkyl-sn-glycero-3-phosphate <=> 1-Alkyl-2-acylglycerol. 2-Acyl-1-alkyl-sn-glycero-3-phosphate + H2O <=> 1-Alkyl-2-acylglycerol + Orthophosphate (R04162, EC 3.1.3.4). Catalysed by phospholipid phosphatase: plpp2a, ppap2d, plpp1b, plpp3, plpp2b, plpp1a, 118825985.
Globoside <=> alpha-D-Galactosyl-(1->4)-beta-D-galactosyl-(1->4)-beta-D-glucosyl-(1<->1)-ceramide. alpha-D-Galactosyl-(1->4)-beta-D-galactosyl-(1->4)-beta-D-glucosyl-(1<->1)-ceramide + N-Acetyl-D-galactosamine <=> Globoside + H2O (R04184, EC 3.2.1.52). Catalysed by hexosaminidase: hexa, hexb.
(2S,3S)-3-Hydroxy-2-methylbutanoyl-CoA <=> 2-Methylacetoacetyl-CoA. (2S,3S)-3-Hydroxy-2-methylbutanoyl-CoA + NAD+ <=> 2-Methylacetoacetyl-CoA + NADH + H+ (R04203, EC 1.1.1.178, 1.1.1.35). Catalysed by 3-hydroxyacyl-CoA dehydrogenase: hadh; enoyl-CoA hydratase / 3-hydroxyacyl-CoA dehydrogenase / 3,2-trans-enoyl-CoA isomerase: ehhadh; 3-hydroxyacyl-CoA dehydrogenase / 3-hydroxy-2-methylbutyryl-CoA dehydrogenase: hsd17b10 (118822580).
(2S,3S)-3-Hydroxy-2-methylbutanoyl-CoA <=> 2-Methylbut-2-enoyl-CoA. (2S,3S)-3-Hydroxy-2-methylbutanoyl-CoA <=> 2-Methylbut-2-enoyl-CoA + H2O (R04204, EC 4.2.1.17). Catalysed by enoyl-CoA hydratase: echs1; enoyl-CoA hydratase / 3-hydroxyacyl-CoA dehydrogenase / 3,2-trans-enoyl-CoA isomerase: ehhadh; enoyl-CoA hydratase / long-chain 3-hydroxyacyl-CoA dehydrogenase: hadhaa, hadhab.
2-Methylbut-2-enoyl-CoA <=> (S)-2-Methylbutanoyl-CoA. (S)-2-Methylbutanoyl-CoA + Acceptor <=> 2-Methylbut-2-enoyl-CoA + Reduced acceptor (R03172, EC 1.3.8.1, 1.3.8.5, 1.3.8.7). Catalysed by butyryl-CoA dehydrogenase: acads; acyl-CoA dehydrogenase: acadm; short-chain 2-methylacyl-CoA dehydrogenase: 118808980, 118809021.
2-Aminoethylphosphonate <=> CMP-2-aminoethylphosphonate. CTP + 2-Aminoethylphosphonate <=> Diphosphate + CMP-2-aminoethylphosphonate (R04247, EC 2.7.7.14). Catalysed by ethanolamine-phosphate cytidylyltransferase: pcyt2, 118821081.
CMP-2-aminoethylphosphonate <=> Diacylglyceryl-2-aminoethylphosphonate. CMP-2-aminoethylphosphonate + 1,2-Diacyl-sn-glycerol <=> CMP + Diacylglyceryl-2-aminoethylphosphonate (R04920, EC 2.7.8.1). Catalysed by ethanolaminephosphotransferase: selenoi; choline/ethanolamine phosphotransferase: cept1b, cept1a.
trans-3-Hydroxy-L-proline <=> 1-Pyrroline-2-carboxylate. trans-3-Hydroxy-L-proline <=> 1-Pyrroline-2-carboxylate + H2O (R04374, EC 4.2.1.77). Catalysed by trans-L-3-hydroxyproline dehydratase: 118816162.
1-(1-Alkenyl)-sn-glycero-3-phosphoethanolamine <=> O-1-Alk-1-enyl-2-acyl-sn-glycero-3-phosphoethanolamine. Acyl-CoA + 1-(1-Alkenyl)-sn-glycero-3-phosphoethanolamine <=> CoA + O-1-Alk-1-enyl-2-acyl-sn-glycero-3-phosphoethanolamine (R04413, EC 2.3.1.121). Catalysed by lysophospholipid acyltransferase: lpcat4.
O-1-Alk-1-enyl-2-acyl-sn-glycero-3-phosphoethanolamine <=> 1-Alkyl-2-acylglycerophosphoethanolamine. 1-Alkyl-2-acylglycerophosphoethanolamine + 2 Ferrocytochrome b5 + Oxygen + 2 H+ <=> O-1-Alk-1-enyl-2-acyl-sn-glycero-3-phosphoethanolamine + 2 Ferricytochrome b5 + 2 H2O (R04571, EC 1.14.19.77). Catalysed by plasmanylethanolamine desaturase: peds1b (118813420), peds1a (118817899).
O-1-Alk-1-enyl-2-acyl-sn-glycero-3-phosphoethanolamine <=> 1-Alkenyl-2-acylglycerol. O-1-Alk-1-enyl-2-acyl-sn-glycero-3-phosphoethanolamine + CMP <=> 1-Alkenyl-2-acylglycerol + CDP-ethanolamine (R07384, EC 2.7.8.1). Catalysed by ethanolaminephosphotransferase: selenoi; choline/ethanolamine phosphotransferase: cept1b, cept1a.
O-1-Alk-1-enyl-2-acyl-sn-glycero-3-phosphoethanolamine <=> 2-Acyl-1-(1-alkenyl)-sn-glycero-3-phosphate. O-1-Alk-1-enyl-2-acyl-sn-glycero-3-phosphoethanolamine + H2O <=> 2-Acyl-1-(1-alkenyl)-sn-glycero-3-phosphate + Ethanolamine (R07385, EC 3.1.4.4). Catalysed by phospholipase D1/2: pld1b, pld2, 118804800, si:ch211-168k14.2; phospholipase D3/4: pld3, 118824145.
Phosphatidylinositol-3,4,5-trisphosphate <=> 1-Phosphatidyl-D-myo-inositol 4,5-bisphosphate. Phosphatidylinositol-3,4,5-trisphosphate + H2O <=> 1-Phosphatidyl-D-myo-inositol 4,5-bisphosphate + Orthophosphate (R04513, EC 3.1.3.67). Catalysed by phosphatidylinositol-3,4,5-trisphosphate 3-phosphatase and dual-specificity protein phosphatase PTEN: ptenb, ptena.
Phosphatidylinositol-3,4,5-trisphosphate <=> 1-Phosphatidyl-D-myo-inositol 4,5-bisphosphate. ATP + 1-Phosphatidyl-D-myo-inositol 4,5-bisphosphate <=> ADP + Phosphatidylinositol-3,4,5-trisphosphate (R04545, EC 2.7.1.153). Catalysed by phosphatidylinositol-4,5-bisphosphate 3-kinase catalytic subunit alpha/beta/delta: pik3cb (118801967), pik3ca (118818810), zgc:158659 (118822140), pik3cd (118822617); phosphatidylinositol-4,5-bisphosphate 3-kinase catalytic subunit gamma: pik3cg (118812669), si:rp71-17i16.5 (118822531).
D-Galactosyl-N-acetyl-D-galactosaminyl-(N-acetylneuraminyl)-D-galactosyl-D-glucosylceramide <=> N-Acetyl-D-galactosaminyl-(N-acetylneuraminyl)-D-galactosyl-D-glucosylceramide. D-Galactosyl-N-acetyl-D-galactosaminyl-(N-acetylneuraminyl)-D-galactosyl-D-glucosylceramide + H2O <=> N-Acetyl-D-galactosaminyl-(N-acetylneuraminyl)-D-galactosyl-D-glucosylceramide + D-Galactose (R04633, EC 3.2.1.23). Catalysed by beta-galactosidase: glb1.
N-Acetyl-D-galactosaminyl-(N-acetylneuraminyl)-D-galactosyl-D-glucosylceramide <=> GM3. N-Acetyl-D-galactosaminyl-(N-acetylneuraminyl)-D-galactosyl-D-glucosylceramide + H2O <=> GM3 + N-Acetyl-D-galactosamine (R04586, EC 3.2.1.52). Catalysed by hexosaminidase: hexa, hexb.
GM3 <=> Lactosylceramide. Lactosylceramide + N-Acetylneuraminate <=> GM3 + H2O (R03491, EC 3.2.1.18). Catalysed by sialidase-1: 118805398, 118805399; sialidase-2/3/4: neu4, neu3.1, 118820345.
17alpha,21-Dihydroxy-5beta-pregnane-3,11,20-trione <=> Cortisone. 17alpha,21-Dihydroxy-5beta-pregnane-3,11,20-trione + NADP+ <=> Cortisone + NADPH + H+ (R02893, EC 1.3.1.3). Catalysed by 3-oxo-5-beta-steroid 4-dehydrogenase: 118811843, 118811844, 118812398.
Dihydrocortisol <=> Cortisol. Dihydrocortisol + NADP+ <=> Cortisol + NADPH + H+ (R02841, EC 1.3.1.3). Catalysed by 3-oxo-5-beta-steroid 4-dehydrogenase: 118811843, 118811844, 118812398.
5-Hydroxyindoleacetaldehyde <=> 5-Hydroxyindoleacetate. 5-Hydroxyindoleacetaldehyde + NAD+ + H2O <=> 5-Hydroxyindoleacetate + H+ + NADH (R04903, EC 1.2.1.3). Catalysed by aldehyde dehydrogenase (NAD+): aldh3a1, aldh3a2a, aldh3a2b, aldh16a1, 118826850; aldehyde dehydrogenase family 9 member A1: aldh9a1a.1, aldh9a1b; aldehyde dehydrogenase family 7 member A1: aldh7a1.
5-Hydroxyindoleacetaldehyde <=> 5-Hydroxyindoleacetate. 5-Hydroxyindoleacetaldehyde + Oxygen + H2O <=> 5-Hydroxyindoleacetate + Hydrogen peroxide (R04904, EC 1.2.3.1). Catalysed by aldehyde oxidase: 118801674, 118803793, aox5.
5-Hydroxykynurenamine <=> 4,6-Dihydroxyquinoline. 5-Hydroxykynurenamine + H2O + Oxygen <=> 4,6-Dihydroxyquinoline + Ammonia + Hydrogen peroxide + H2O (R04908, EC 1.4.3.4). Catalysed by monoamine oxidase: maoa, si:ch211-127i16.2.
5-Hydroxykynurenamine <=> 5-Hydroxykynurenine. 5-Hydroxykynurenamine + CO2 <=> 5-Hydroxykynurenine (R04909, EC 4.1.1.28). Catalysed by aromatic-L-amino-acid/L-tryptophan decarboxylase: ddc.
Se-Methyl-L-selenocysteine <=> Methaneselenol. Se-Methyl-L-selenocysteine + H2O <=> Pyruvate + Ammonia + Methaneselenol (R09366, EC 4.4.1.1, 4.4.1.13). Catalysed by kynurenine---oxoglutarate transaminase / cysteine-S-conjugate beta-lyase / glutamine---phenylpyruvate transaminase: kyat1, 118808061; cystathionine gamma-lyase: cth.
L-Selenocystathionine <=> Selenohomocysteine. L-Selenocystathionine + H2O <=> Selenohomocysteine + Ammonia + Pyruvate (R04941, EC 4.4.1.13). Catalysed by kynurenine---oxoglutarate transaminase / cysteine-S-conjugate beta-lyase / glutamine---phenylpyruvate transaminase: kyat1, 118808061.
Selenohomocysteine <=> L-Selenomethionine. Selenohomocysteine + 5-Methyltetrahydropteroyltri-L-glutamate <=> L-Selenomethionine + Tetrahydropteroyltri-L-glutamate (R09365, EC 2.1.1.13). Catalysed by 5-methyltetrahydrofolate--homocysteine methyltransferase: mtr.
L-Selenomethionine <=> Methaneselenol. L-Selenomethionine + H2O <=> Methaneselenol + Ammonia + 2-Oxobutanoate (R04770, EC 4.4.1.1). Catalysed by cystathionine gamma-lyase: cth.
L-Selenomethionine <=> Selenomethionyl-tRNA(Met). ATP + L-Selenomethionine + tRNA(Met) <=> AMP + Diphosphate + Selenomethionyl-tRNA(Met) (R04773, EC 6.1.1.10). Catalysed by methionyl-tRNA synthetase: mars1 (118808476), mars2 (118811427).
D-Urobilinogen <=> Bilirubin beta-diglucuronide. Bilirubin beta-diglucuronide + 2 H2O + 3 Reduced acceptor <=> D-Urobilinogen + 2 D-Glucuronate + 3 Acceptor (R04979, EC 3.2.1.31). Catalysed by beta-glucuronidase: gusb.
GA1 <=> GA2. GA1 + H2O <=> GA2 + D-Galactose (R05112, EC 3.2.1.23). Catalysed by beta-galactosidase: glb1.
GA2 <=> Lactosylceramide. GA2 + H2O <=> Lactosylceramide + N-Acetyl-D-galactosamine (R03492, EC 3.2.1.52). Catalysed by hexosaminidase: hexa, hexb.
trans-3-Chloroacrylic acid <=> trans-3-Chloroallyl aldehyde. trans-3-Chloroallyl aldehyde + H2O <=> trans-3-Chloroacrylic acid + 2 H+ (R05237, EC 1.2.1.3). Catalysed by aldehyde dehydrogenase (NAD+): aldh3a1, aldh3a2a, aldh3a2b, aldh16a1, 118826850.
trans-3-Chloroallyl aldehyde <=> trans-3-Chloro-2-propene-1-ol. trans-3-Chloro-2-propene-1-ol + NAD+ <=> trans-3-Chloroallyl aldehyde + NADH + H+ (R05233, EC 1.1.1.1). Catalysed by S-(hydroxymethyl)glutathione dehydrogenase / alcohol dehydrogenase: adh5, 118807289, 118807291, 118810276.
cis-3-Chloroacrylic acid <=> cis-3-Chloroallyl aldehyde. cis-3-Chloroallyl aldehyde + H2O <=> cis-3-Chloroacrylic acid + 2 H+ (R05238, EC 1.2.1.3). Catalysed by aldehyde dehydrogenase (NAD+): aldh3a1, aldh3a2a, aldh3a2b, aldh16a1, 118826850.
cis-3-Chloroallyl aldehyde <=> cis-3-Chloro-2-propene-1-ol. cis-3-Chloro-2-propene-1-ol + NAD+ <=> cis-3-Chloroallyl aldehyde + NADH + H+ (R05234, EC 1.1.1.1). Catalysed by S-(hydroxymethyl)glutathione dehydrogenase / alcohol dehydrogenase: adh5, 118807289, 118807291, 118810276.
Chloroacetic acid <=> Chloroacetaldehyde. Chloroacetaldehyde + NAD+ + H2O <=> Chloroacetic acid + NADH + H+ (R05286, EC 1.2.1.3). Catalysed by aldehyde dehydrogenase (NAD+): aldh3a1, aldh3a2a, aldh3a2b, aldh16a1, 118826850.
cis-2-Chloro-4-carboxymethylenebut-2-en-1,4-olide <=> 2-Chloromaleylacetate. cis-2-Chloro-4-carboxymethylenebut-2-en-1,4-olide + H2O <=> 2-Chloromaleylacetate (R05511, EC 3.1.1.45). Catalysed by carboxymethylenebutenolidase: cmbl.
Reduced riboflavin <=> Riboflavin. Reduced riboflavin + NADP+ <=> Riboflavin + NADPH + H+ (R05707, EC 1.5.1.30). Catalysed by biliverdin reductase / flavin reductase: blvrb.
1-Phosphatidyl-1D-myo-inositol 3,5-bisphosphate <=> 1-Phosphatidyl-1D-myo-inositol 3-phosphate. ATP + 1-Phosphatidyl-1D-myo-inositol 3-phosphate <=> ADP + 1-Phosphatidyl-1D-myo-inositol 3,5-bisphosphate (R05802, EC 2.7.1.150). Catalysed by 1-phosphatidylinositol-3-phosphate 5-kinase: pikfyve (118812589).
Sialyl-Tn antigen <=> Tn antigen. CMP-N-acetylneuraminate + Tn antigen <=> CMP + Sialyl-Tn antigen (R05911, EC 2.4.3.3). Catalysed by alpha-N-acetylgalactosaminide alpha-2,6-sialyltransferase (sialyltransferase 7A): 118809246, 118825800.
GT1aalpha <=> GD1a. CMP-N-acetylneuraminate + GD1a <=> CMP + GT1aalpha (R05945). Catalysed by N-acetylgalactosaminide alpha-2,6-sialyltransferase (sialyltransferase 7F): st6galnac6 (118820701).
GQ1balpha <=> GT1b. CMP-N-acetylneuraminate + GT1b <=> CMP + GQ1balpha (R05951). Catalysed by N-acetylgalactosaminide alpha-2,6-sialyltransferase (sialyltransferase 7F): st6galnac6.
GD1a <=> GM1b. CMP-N-acetylneuraminate + GM1b <=> CMP + GD1a (R05959, EC 2.4.3.7). Catalysed by N-acetylgalactosaminide alpha-2,6-sialyltransferase (sialyltransferase 7C): st6galnac3; N-acetylgalactosaminide alpha-2,6-sialyltransferase (sialyltransferase 7D): st6galnac4; N-acetylgalactosaminide alpha-2,6-sialyltransferase (sialyltransferase 7E): st6galnac5a (118825808); N-acetylgalactosaminide alpha-2,6-sialyltransferase (sialyltransferase 7F): st6galnac6.
Forssman antigen <=> Globoside. UDP-N-acetyl-D-galactosamine + Globoside <=> UDP + Forssman antigen (R05965, EC 2.4.1.88). Catalysed by globoside alpha-N-acetylgalactosaminyltransferase: 118820652.
Forssman antigen <=> Globoside. H2O + Forssman antigen <=> N-Acetyl-D-galactosamine + Globoside (R05966, EC 3.2.1.49). Catalysed by alpha-N-acetylgalactosaminidase: 118797201, naga (118812294).
Sialyl-3-paragloboside <=> IV3NeuAc,III3Fuc-nLc4Cer. GDP-L-fucose + Sialyl-3-paragloboside <=> GDP + IV3NeuAc,III3Fuc-nLc4Cer (R06075, EC 2.4.1.-). Catalysed by galactoside alpha-1,3-fucosyltransferase 4: 118797031.
L-Allothreonine <=> Glycine. L-Allothreonine <=> Glycine + Acetaldehyde (R06171, EC 4.1.2.48). Catalysed by threonine aldolase: tha1.
20-HETE <=> Arachidonate. Arachidonate + [Reduced NADPH---hemoprotein reductase] + Oxygen <=> 20-HETE + [Oxidized NADPH---hemoprotein reductase] + H2O (R07041, EC 1.14.14.80). Catalysed by long-chain fatty acid omega-monooxygenase: cyp2u1 (118810859).
11H-14,15-EETA <=> 15(S)-HPETE. 15(S)-HPETE <=> 11H-14,15-EETA (R07043, EC 1.14.14.1). Catalysed by cytochrome P450 family 2 subfamily J: 118815408.
15(S)-HPETE <=> (15S)-15-Hydroxy-5,8,11-cis-13-trans-eicosatetraenoate. 2 Glutathione + 15(S)-HPETE <=> Glutathione disulfide + (15S)-15-Hydroxy-5,8,11-cis-13-trans-eicosatetraenoate + H2O (R07035, EC 1.11.1.12). Catalysed by phospholipid-hydroperoxide glutathione peroxidase: gpx4b, gpx4a.
15(S)-HPETE <=> 15H-11,12-EETA (R07042, EC 1.14.14.1). Catalysed by cytochrome P450 family 2 subfamily J: 118815408.

This pathway is Metabolic pathways - Colossoma macropomum (tambaqui).
KEGG pathway cmao01100
